One subsystem of Lactobacillus parabuchneri strain IPLA 11117 (Tjmoutinho/Lactobacillus), a genome-scale metabolic model of Lentilactobacillus parabuchneri: 13 reactions and 13 genes.
The model file names no subsystems; reactions are grouped by the subsystem or pathway that their identifiers have in BiGG, VMH, KEGG or MetaCyc, so a group may be only a fragment of its pathway.

1. CDP-3,6-dideoxy-D-glucose 2-epimerase, EC 5.1.3.10
   CDPparatose <=> CDPtyvelose  (cytosol)
   Genes: 152331_._15_._peg_._1392

2. N-Acetyl-D-glucosamine 1-phosphate 1,6-phosphomutase, EC 5.4.2.3
   N-Acetyl-D-glucosamine 6-phosphate <=> N-Acetyl-D-glucosamine1-phosphate  (cytosol)
   Genes: 152331_._15_._peg_._1358 or 152331_._15_._peg_._2724

3. UTP:N-acetyl-alpha-D-glucosamine-1-phosphate uridylyltransferase, EC 2.7.7.23
   UTP + N-Acetyl-D-glucosamine1-phosphate <=> PPi + UDP-N-acetylglucosamine  (cytosol)
   Genes: 152331_._15_._peg_._707 and 152331_._15_._peg_._707

4. UDP-N-acetyl-D-glucosamine 2-epimerase, EC 3.2.1.183, 5.1.3.14
   H2O + UDP-N-acetylglucosamine => UDP + N-Acetyl-D-mannosamine  (cytosol)
   Genes: 152331_._15_._peg_._1392

5. UDP-N-acetyl-D-glucosamine 4-epimerase, EC 5.1.3.2, 5.1.3.7
   UDP-N-acetylglucosamine <=> UDP-N-acetyl-D-galactosamine  (cytosol)
   Genes: 152331_._15_._peg_._82

6. UDP-N-acetyl-D-glucosamine 2-epimerase, EC 5.1.3.14
   UDP-N-acetylglucosamine <=> UDP-N-acetyl-D-mannosamine  (cytosol)
   Genes: 152331_._15_._peg_._1392

7. Phosphoenolpyruvate:UDP-N-acetyl-D-glucosamine 1-carboxyvinyl-transferase, EC 2.5.1.7
   UDP-N-acetylglucosamine + Phosphoenolpyruvate <=> Phosphate + UDP-N-acetylglucosamine enolpyruvate  (cytosol)
   Genes: 152331_._15_._peg_._590 or 152331_._15_._peg_._716

8. UDP-N-acetylmuramate:NADP+ oxidoreductase, EC 1.1.1.158, 1.3.1.98
   NADP + UDP-MurNAc <=> NADPH + H+ + UDP-N-acetylglucosamine enolpyruvate  (cytosol)
   Genes: 152331_._15_._peg_._161

9. N-Acetyl-D-glucosamine-6-phosphate amidohydrolase, EC 3.5.1.25
   H2O + N-Acetyl-D-glucosamine 6-phosphate <=> Acetate + D-Glucosamine phosphate  (cytosol)
   Genes: 152331_._15_._peg_._40

10. D-Glucosamine 1-phosphate 1,6-phosphomutase, EC 5.4.2.10
   D-Glucosamine1-phosphate <=> D-Glucosamine phosphate  (cytosol)
   Genes: 152331_._15_._peg_._167

11. UDP-glucose 4,6-hydro-lyase (UDP-4-dehydro-6-deoxy-D-glucose-forming), EC 4.2.1.76
   UDP-glucose <=> H2O + UDP-4-oxo-6-deoxy-D-glucose  (cytosol)
   Genes: 152331_._15_._peg_._1449 or 152331_._15_._peg_._2677

12. Acetyl-CoA:D-glucosamine-1-phosphate N-acetyltransferase, EC 2.3.1.157
   Acetyl-CoA + D-Glucosamine1-phosphate => CoA + H+ + N-Acetyl-D-glucosamine1-phosphate  (cytosol)
   Genes: 152331_._15_._peg_._707 and 152331_._15_._peg_._707

13. ATP:D-galacturonate 1-phosphotransferase, EC 2.7.1.44
   ATP + D-Galacturonate <=> ADP + H+ + D-Galacturonate 1-phosphate  (cytosol)
   Genes: 152331_._15_._peg_._282

Subsystem: Amino sugar and nucleotide sugar metabolism